One subsystem of workspaceTestingODEs (franciscozorrilla/Chalmers-iGEM2018), a genome-scale metabolic model of an organism or community that the file does not name: 61 reactions.

1. 2-dehydro-D-gluconate reductase (NADH)
   2-Dehydro-D-gluconate + NADH → D-Gluconate + NAD+  (c_bth)

2. 5-dehydro-D-gluconate reductase, EC 1.1.1, 1.1.1.69
   D-Gluconate + NADP+ ⇌ 5-Dehydro-D-gluconate + NADPH  (c_bth)

3. 2-dehydro-D-gluconate reductase (NADPH), EC 1.1.1.215
   2-Dehydro-D-gluconate + NADPH → D-Gluconate + NADP+  (c_bth)

4. arabinose-5-phosphate isomerase, EC 5.3.1.13
   D-Arabinose 5-phosphate ⇌ D-Ribulose 5-phosphate  (c_bth)

5. alpha-amylase
   1,4-alpha-D-glucan → Maltohexaose  (c_bth)

6. Amylomaltase (maltohexaose), EC 2.4.1.25
   Maltose + Maltohexaose → D-Glucose + Maltoheptaose  (c_bth)

7. xylose isomerase, EC 5.3.1.5
   D-Fructose ⇌ D-Glucose  (c_bth)

8. Maltodextrin glucosidase (maltoheptaose), EC 3.2.1.20
   H2O + Maltoheptaose → D-Glucose + Maltohexaose  (c_bth)

9. Maltodextrin glucosidase (maltohexaose), EC 3.2.1.20
   H2O + Maltohexaose → D-Glucose + Maltopentaose  (c_bth)

10. Amylomaltase (maltopentaose), EC 2.4.1.25
   Maltose + Maltopentaose → D-Glucose + Maltohexaose  (c_bth)

11. Maltodextrin glucosidase (maltopentaose), EC 3.2.1.20, 3.2.1.74
   H2O + Maltopentaose → D-Glucose + Maltotetraose  (c_bth)

12. Amylomaltase (maltotetraose), EC 2.4.1.25
   Maltose + Maltotetraose → D-Glucose + Maltopentaose  (c_bth)

13. Maltodextrin glucosidase (maltotetraose)
   H2O + Maltotetraose → D-Glucose + Maltotriose  (c_bth)

14. Amylomaltase (maltotriose), EC 2.4.1.25
   Maltose + Maltotriose → D-Glucose + Maltotetraose  (c_bth)

15. Maltodextrin glucosidase (maltotriose), EC 3.2.1.20
   H2O + Maltotriose → D-Glucose + Maltose  (c_bth)

16. N-acetylglucosamine-6-phosphate deacetylase, EC 3.5.1.25
   N-Acetyl-D-glucosamine 6-phosphate + H2O → Acetate + D-Glucosamine 6-phosphate  (c_bth)

17. glucosamine-6-phosphate deaminase, EC 3.5.99.6
   D-Glucosamine 6-phosphate + H2O → D-Fructose 6-phosphate + Ammonium  (c_bth)

18. altronate hydrolase, EC 4.2.1.7
   D-Altronate → 2-Dehydro-3-deoxy-D-gluconate + H2O  (c_bth)

19. D-arabinose isomerase, EC 5.3.1.4, 5.3.1.5
   D-Arabinose ⇌ D-Ribulose  (c_bth)

20. Dihydroxyacetone phosphotransferase, EC 2.7.1.121
   Dihydroxyacetone + Phosphoenolpyruvate → Dihydroxyacetone phosphate + Pyruvate  (c_bth)

21. L-fuculose 1-phosphate aldolase, EC 4.1.2.17
   Dihydroxyacetone phosphate + L-Lactaldehyde ⇌ L-Fuculose 1-phosphate  (c_bth)

22. glycerol-3-phosphate dehydrogenase (NADP), EC 1.1.1.94
   Dihydroxyacetone phosphate + NADPH ⇌ Glycerol 3-phosphate + NADP+  (c_bth)

23. Rhamnulose-1-phosphate aldolase, EC 4.1.2.19
   Dihydroxyacetone phosphate + L-Lactaldehyde ⇌ L-Rhamnulose 1-phosphate  (c_bth)

24. Tagatose-bisphosphate aldolase, EC 4.1.2.40
   D-Tagatose 1,6-biphosphate ⇌ Dihydroxyacetone phosphate + Glyceraldehyde 3-phosphate  (c_bth)

25. 2,5-diketo-D-gluconate reductase
   2,5-diketo-D-gluconate + NADPH → 2-Dehydro-L-gulonate + NADP+  (c_bth)

26. 2-dehydro-L-gulonate reductase (NADH)
   2-Dehydro-L-gulonate + NADH → L-Idonate + NAD+  (c_bth)

27. 2-dehydro-L-gulonate reductase (NADPH)
   2-Dehydro-L-gulonate + NADPH → L-Idonate + NADP+  (c_bth)

28. 2,5-diketo-D-gluconate reductase (NADH)
   2,5-diketo-D-gluconate + NADH → 5-Dehydro-D-gluconate + NAD+  (c_bth)

29. 2,5-diketo-D-gluconate reductase (NADPH), EC 1.1.1, 1.1.1.215
   2,5-diketo-D-gluconate + NADPH → 5-Dehydro-D-gluconate + NADP+  (c_bth)

30. deoxyribose-phosphate aldolase, EC 4.1.2.4
   2-Deoxy-D-ribose 5-phosphate → Acetaldehyde + Glyceraldehyde 3-phosphate  (c_bth)

31. L-fucose isomerase, EC 5.3.1.3
   L-Fucose ⇌ L-fuculose  (c_bth)

32. L-galactonate oxidoreductase, EC 1.1.1.
   L-Galactonate + NAD+ → NADH + D-Tagaturonate  (c_bth)

33. glucuronate isomerase (D-galacturonate), EC 5.3.1.12
   D-Galacturonate ⇌ D-Tagaturonate  (c_bth)

34. tagaturonate reductase, EC 1.1.1.58
   D-Altronate + NAD+ ⇌ NADH + D-Tagaturonate  (c_bth)

35. galactokinase, EC 2.7.1.6
   ADP + alpha-D-Galactose 1-phosphate ⇌ ATP + D-Galactose  (c_bth)

36. glucuronate isomerase (D-glucuronate), EC 5.3.1.12
   D-Fructuronate ⇌ D-Glucuronate  (c_bth)

37. hexokinase (D-fructose:ATP), EC 2.7.1.1, 2.7.1.4
   ATP + D-Fructose → ADP + D-Fructose 6-phosphate  (c_bth)

38. Hydroxypyruvate reductase (NADH), EC 1.1.1.26, 1.1.1.29, 1.1.1.81
   Hydroxypyruvate + NADH → (R)-Glycerate + NAD+  (c_bth)

39. Hydroxypyruvate reductase (NADPH), EC 1.1.1, 1.1.1.79, 1.1.1.81
   Hydroxypyruvate + NADPH → (R)-Glycerate + NADP+  (c_bth)

40. b-galactosidase, EC 3.2.1.108, 3.2.1.23
   H2O + Lactose → D-Galactose + D-Glucose  (c_bth)

41. b-galactosidase, EC 3.2.1.108, 3.2.1.23
   H2O + Lactose → D-Galactose + D-Glucose  (p)

42. lacaldehyde reductase (S-propane-1,2-diol forming), EC 1.1.1.77
   (S)-Propane-1,2-diol + NAD+ ⇌ L-Lactaldehyde + NADH  (c_bth)

43. Lyxose isomerase, EC 5.3.1.-
   L-Lyxose → L-Xylulose  (c_bth)

44. 2-methylcitrate synthase, EC 2.3.3.5
   H2O + Oxaloacetate + Propanoyl-CoA → 2-Methylcitrate + CoA  (c_bth)

45. D-mannonate hydrolyase, EC 4.2.1.8
   D-Mannonate → 2-Dehydro-3-deoxy-D-gluconate + H2O  (c_bth)

46. phenylacetate-CoA ligase, EC 6.2.1.30
   ATP + CoA + Phenylacetic acid → AMP + Phenylacetyl-CoA + Diphosphate  (c_bth)

47. Phosphofructokinase, EC 2.7.1.11, 2.7.1.144, 2.7.1.56
   ATP + D-Tagatose 6-phosphate → ADP + D-Tagatose 1,6-biphosphate  (c_bth)

48. Phosphoglycolate phosphatase, EC 3.1.3.18
   2-Phosphoglycolate + H2O → Glycolate + Phosphate  (c_bth)

49. phosphoglucomutase, EC 5.4.2.2, 5.4.2.5, 5.4.2.8
   D-Glucose 1-phosphate ⇌ D-Glucose 6-phosphate  (c_bth)

50. phosphomannomutase, EC 5.4.2.8
   D-Mannose 1-phosphate ⇌ D-Mannose 6-phosphate  (c_bth)

51. Propanoyl-CoA: succinate CoA-transferase, EC 2.8.3.1
   Propanoyl-CoA + Succinate → Succinyl-CoA + Propanoate  (c_bth)

52. Methylmalonyl-CoA mutase, EC 5.4.99.2
   Succinyl-CoA → (R)-Methylmalonyl-CoA  (c_bth)

53. Propionate kinase, EC 2.7.2.15
   ADP + Propanoyl phosphate ⇌ ATP + Propanoate  (c_bth)

54. Phosphate acetyltransferase, EC 2.3.1.222, 2.3.1.8
   Phosphate + Propanoyl-CoA → CoA + Propanoyl phosphate  (c_bth)

55. L-rhamnose isomerase, EC 5.3.1.14
   L-Rhamnose ⇌ L-Rhamnulose  (c_bth)

56. rhamnulokinase, EC 2.7.1.5
   ATP + L-Rhamnulose → ADP + L-Rhamnulose 1-phosphate  (c_bth)

57. trehalose-6-phosphate hydrolase, EC 3.2.1.122, 3.2.1.93
   H2O + alpha,alpha'-Trehalose 6-phosphate → D-Glucose 6-phosphate + D-Glucose  (c_bth)

58. UDPglucose 4-epimerase, EC 5.1.3.2
   UDPgalactose ⇌ UDPglucose  (c_bth)

59. xylose isomerase, EC 5.3.1.5
   D-Xylose ⇌ D-Xylulose  (c_bth)

60. xylulokinase, EC 2.7.1.17
   ATP + D-Xylulose → ADP + D-Xylulose 5-phosphate  (c_bth)

61. L-ribulose-phosphate 4-epimerase, EC 5.1.3.4
   D-Xylulose 5-phosphate ⇌ L-Ribulose 5-phosphate  (c_bth)

Subsystem: Alternate Carbon Metabolism